Bacteroides_carvme_arul (Aruldoss-Immanuel/Community_model): Stickland Reaction
Organism: an organism or community that the file does not name
5 reactions and 3 genes.
The model file names no subsystems; reactions are grouped by the subsystem or pathway that their identifiers have in BiGG, VMH, KEGG or MetaCyc, so a group may be only a fragment of its pathway.

reaction | equation | compartment | EC | gene rule | PMID
ALATA_D: D-alanine transaminase | 2-Oxoglutarate + D-Alanine ⇌ D-Glutamate + Pyruvate | cytosol | 2.6.1.21 | QMW85704_1 | -
OIVD2E | (S)-3-Methyl-2-oxopentanoate + CoA + 4 H+ + NAD+ → CO2 + 2-methylbutanoyl-CoA + NADH | cytosol | - | - | -
VOR2bE | 3-Methyl-2-oxobutanoate + CoA + Oxidized ferredoxin → CO2 + Reduced ferredoxin + H+ + Isobutyryl-CoA | cytosol | - | QMW87387_1 | -
PIBT | Isobutyryl-CoA + Phosphate → CoA + Isobutanoylphosphate | cytosol | - | QMW84996_1 | -
SR3 | ADP + H+ + Isobutanoylphosphate → ATP + Isobutyric acid | cytosol | - | - | -